Taurine and hypotaurine metabolism - Anaeromyxobacter dehalogenans 2CP-C
KEGG pathway ade00430
Organism: Anaeromyxobacter dehalogenans 2CP-C (Prokaryotes > Bacteria > Myxococcota > Anaeromyxobacter)
The steps and any description are KEGG's general ones. This genome's genes are matched to them by orthology.
Class: Metabolism > Metabolism of other amino acids

Phosphate acetyltransferase-acetate kinase pathway, acetyl-CoA => acetate (module M00579, complete in this genome)
1. Acetyl-CoA <=> Acetyl phosphate. Acetyl-CoA + Orthophosphate <=> CoA + Acetyl phosphate (R00230, EC 2.3.1.8). Catalysed by phosphate acetyltransferase: Adeh_2896.
2. Acetyl phosphate <=> Acetate. ATP + Acetate <=> ADP + Acetyl phosphate (R00315, EC 2.7.2.1). Catalysed by acetate kinase: Adeh_2897, Adeh_3910.

Further reactions
  Taurine => 5-L-Glutamyl-taurine. (5-L-Glutamyl)-peptide + Taurine <=> Peptide + 5-L-Glutamyl-taurine (R01687, EC 2.3.2.2). Catalysed by gamma-glutamyltranspeptidase / glutathione hydrolase: Adeh_3957.
  L-Alanine <=> Pyruvate. L-Alanine + NAD+ + H2O <=> Pyruvate + Ammonia + NADH + H+ (R00396, EC 1.4.1.1). Catalysed by alanine dehydrogenase: Adeh_2109.

Modules complete in this genome
  Phosphate acetyltransferase-acetate kinase pathway, acetyl-CoA => acetate (M00579)
